AGORA2 Escherichia coli KTE197: Inositol phosphate metabolism
Organism: Escherichia coli KTE197
11 reactions and 10 genes.

- H2O + 1-phosphatidyl-1D-myo-inositol 3,4-bisphosphate(5-) → 1-phosphatidyl-1D-myo-inositol 3-phosphate(3-) + phosphate in the cytosol. 1-Phosphatidyl-1D-Myo-Inositol-3, 4-Bisphosphate 4-Phosphohydrolase (EC 3.1.3.66), encoded by A155_RS19200.
- ATP + 1D-myo-inositol 1,4,5-trisphosphate(6-) → ADP + H+ + 1D-myo-inositol 1,3,4,5-tetrakisphosphate(8-) in the cytosol. Inositol-1, 4, 5-Trisphosphate 3-Kinase, encoded by WP_000570539.1 or A155_RS13700.
- H2O + 1D-myo-inositol 1,3,4,5-tetrakisphosphate(8-) → 1D-myo-inositol 1,3,4-trisphosphate(6-) + phosphate in the cytosol. Inositol-1, 3, 4, 5-Trisphosphate 5-Phosphatase, encoded by WP_000589409.1.
- H2O + 1D-myo-inositol 1,4,5-trisphosphate(6-) → (1R,2R,3R,4R,5R,6S)-2,3,5,6-tetrahydroxy-4-(phosphonatooxy)cyclohexyl phosphate + phosphate in the cytosol. Inositol-1, 4, 5-Trisphosphate 5-Phosphatase, encoded by WP_000589409.1.
- H2O + 1D-myo-inositol 1-phosphate(2-) → myo-inositol + phosphate in the cytosol. Myo-Inositol 1-Phosphatase (EC 3.1.3.25), encoded by A155_RS06000.
- H2O + 1D-myo-Inositol 3,4-bisphosphate → 1D-myo-inositol 3-phosphate(2-) + phosphate in the cytosol. Inositol-3, 4-Bisphosphate 4-Phosphatase (EC 3.1.3.66), encoded by A155_RS19200.
- H2O + 1D-myo-inositol 3-phosphate(2-) → myo-inositol + phosphate in the cytosol. Myo-Inositol 3-Phosphatase (EC 3.1.3.25), encoded by A155_RS06000.
- H2O + 1D-myo-inositol 4-phosphate(2-) → myo-inositol + phosphate in the cytosol. Myo-Inositol 4-Phosphatase (EC 3.1.3.25), encoded by A155_RS06000.
- H2O + myo-inositol hexakisphosphate(12-) ⇌ myo-inositol 1,3,4,5,6-pentakisphosphate(10-) + phosphate in the cytosol. myo-Inositol-hexakisphosphate 6-phosphohydrolase, encoded by A155_RS18335 or WP_001132955.1.
- H2O + 1-phosphatidyl-1D-myo-inositol 3,4,5-trisphosphate(7-) ⇌ phosphatidylinositol 4,5-bisphosphate + phosphate in the cytosol. Phosphatidylinositol-3,4,5-trisphosphate 3-phosphohydrolase, encoded by WP_001614620.1.
- ATP + 1-phosphatidyl-1D-myo-inositol 4-phosphate(3-) ⇌ ADP + H+ + phosphatidylinositol 4,5-bisphosphate in the cytosol. ATP:1-phosphatidyl-1D-myo-inositol-4-phosphate 5-phosphotransferase, encoded by WP_000193393.1 or WP_000818618.1.